PS_utrecht_gapfilled_RCH2-sucrose (NJPBioInfoProjects/bf768_final_project_psimiae_database): Sulfur metabolism
Organism: an organism or community that the file does not name
3 reactions and 3 genes.
The model file names no subsystems; reactions are grouped by the subsystem or pathway that their identifiers have in BiGG, VMH, KEGG or MetaCyc, so a group may be only a fragment of its pathway.

1. adenosine 3',5'-bisphosphate,sulfite:oxidized-thioredoxin oxidoreductase (3'-phosphoadenosine-5'-phosphosulfate -forming) (rxn05239_c0), EC 1.8.4.8
   3-phosphoadenylylsulfate + trdrd → Adenosine 3-5-bisphosphate + H+ + Sulfite + trdox  (cytosol)
   Genes: PS417_27375 and PS417_12085 and PS417_25285

2. L-homocysteine hydrogen-sulfide-lyase (deaminating; 2-oxobutanoate-forming) (rxn00949_c0), EC 4.4.1.2
   NH3 + H2S + H+ + 2-Oxobutyrate → Homocysteine + H2O  (cytosol)

3. Adenylylsulfate sulfohydrolase (rxn00381_c0), EC 3.6.2.1
   Sulfate + AMP + 2 H+ → H2O + APS  (cytosol)